Metabolic pathways - Saccharomyces paradoxus (part 3 of 8)
KEGG pathway spao01100
Organism: Saccharomyces paradoxus (Eukaryotes > Fungi > Ascomycetes > Saccharomycetes)
Genes are placed on KEGG's reference pathway by orthology. The organism may not use every step.

Ubiquinone biosynthesis, eukaryotes, 4-hydroxybenzoate + polyprenyl-PP => ubiquinone (module M00128, complete in this genome)
Step 1: 4-Hydroxybenzoate + all-trans-Polyprenyl diphosphate <=> 4-Hydroxy-3-polyprenylbenzoate. all-trans-Polyprenyl diphosphate + 4-Hydroxybenzoate <=> 4-Hydroxy-3-polyprenylbenzoate + Diphosphate (R05000, EC 2.5.1.39). Catalysed by 4-hydroxybenzoate polyprenyltransferase: SPAR_N03440.
Step 2: 4-Hydroxy-3-polyprenylbenzoate <=> 3,4-Dihydroxy-5-polyprenylbenzoate. 4-Hydroxy-3-polyprenylbenzoate + 2 Reduced [2Fe-2S] ferredoxin + Oxygen + 2 H+ <=> 3,4-Dihydroxy-5-polyprenylbenzoate + 2 Oxidized [2Fe-2S] ferredoxin + H2O (R08770, EC 1.14.15.45). Catalysed by 4-hydroxy-3-polyprenylbenzoate 5-hydroxylase / 2-methoxy-6-polyprenylphenol 4-hydroxylase: SPAR_G04640.
Step 3: 3,4-Dihydroxy-5-polyprenylbenzoate <=> 3-Methoxy-4-hydroxy-5-polyprenylbenzoate. 3,4-Dihydroxy-5-polyprenylbenzoate + S-Adenosyl-L-methionine <=> 3-Methoxy-4-hydroxy-5-polyprenylbenzoate + S-Adenosyl-L-homocysteine (R08771, EC 2.1.1.114). Catalysed by polyprenyldihydroxybenzoate methyltransferase / 3-demethylubiquinol 3-O-methyltransferase: SPAR_O00570.
Step 4: 3-Methoxy-4-hydroxy-5-polyprenylbenzoate <=> 2-Polyprenyl-6-methoxyphenol. 3-Methoxy-4-hydroxy-5-polyprenylbenzoate <=> 2-Polyprenyl-6-methoxyphenol + CO2 (R08772, EC 4.1.1.130). Catalysed by 4-hydroxy-3-methoxy-5-polyprenylbenzoate decarboxylase: SPAR_D04070.
Step 5: 2-Polyprenyl-6-methoxyphenol <=> 2-Methoxy-6-all-trans-polyprenyl-1,4-benzoquinol. 2-Polyprenyl-6-methoxyphenol + 2 Reduced [2Fe-2S] ferredoxin + Oxygen + 2 H+ <=> 2-Methoxy-6-all-trans-polyprenyl-1,4-benzoquinol + 2 Oxidized [2Fe-2S] ferredoxin + H2O (R13426, EC 1.14.15.46). Catalysed by 4-hydroxy-3-polyprenylbenzoate 5-hydroxylase / 2-methoxy-6-polyprenylphenol 4-hydroxylase: SPAR_G04640.
Step 6: 2-Methoxy-6-all-trans-polyprenyl-1,4-benzoquinol <=> 5-Methoxy-2-methyl-3-(all-trans-polyprenyl)benzene-1,4-diol. S-Adenosyl-L-methionine + 2-Methoxy-6-all-trans-polyprenyl-1,4-benzoquinol <=> S-Adenosyl-L-homocysteine + 5-Methoxy-2-methyl-3-(all-trans-polyprenyl)benzene-1,4-diol (R09737, EC 2.1.1.201). Catalysed by 2-methoxy-6-polyprenyl-1,4-benzoquinol methylase: SPAR_M00240.
Step 7: 5-Methoxy-2-methyl-3-(all-trans-polyprenyl)benzene-1,4-diol => 2-Polyprenyl-3-methyl-6-methoxy-1,4-benzoquinone. Reaction R13456. No gene is listed for this step.
Step 8: 2-Polyprenyl-3-methyl-6-methoxy-1,4-benzoquinone <=> 2-Polyprenyl-3-methyl-5-hydroxy-6-methoxy-1,4-benzoquinone. 2-Polyprenyl-3-methyl-6-methoxy-1,4-benzoquinone + NADH + Oxygen <=> 2-Polyprenyl-3-methyl-5-hydroxy-6-methoxy-1,4-benzoquinone + NAD+ + H2O (R13408, EC 1.14.13.253). Catalysed by 3-demethoxyubiquinone 3-hydroxylase (NADH): SPAR_O02570.
Step 9: 2-Polyprenyl-3-methyl-5-hydroxy-6-methoxy-1,4-benzoquinone <=> Ubiquinone. 2-Polyprenyl-3-methyl-5-hydroxy-6-methoxy-1,4-benzoquinone + S-Adenosyl-L-methionine <=> Ubiquinone + S-Adenosyl-L-homocysteine (R08781, EC 2.1.1.64). Catalysed by polyprenyldihydroxybenzoate methyltransferase / 3-demethylubiquinol 3-O-methyltransferase: SPAR_O00570.

C5 isoprenoid biosynthesis, mevalonate pathway (module M00095, complete in this genome)
Step 1: Acetyl-CoA <=> Acetoacetyl-CoA. 2 Acetyl-CoA <=> CoA + Acetoacetyl-CoA (R00238, EC 2.3.1.16, 2.3.1.9). Catalysed by acetyl-CoA C-acetyltransferase: SPAR_P02360; acetyl-CoA acyltransferase 1: SPAR_I00100.
Step 2: Acetoacetyl-CoA + Acetyl-CoA <=> (S)-3-Hydroxy-3-methylglutaryl-CoA. (S)-3-Hydroxy-3-methylglutaryl-CoA + CoA <=> Acetyl-CoA + H2O + Acetoacetyl-CoA (R01978, EC 2.3.3.10). Catalysed by hydroxymethylglutaryl-CoA synthase: SPAR_M00080.
Step 3: (S)-3-Hydroxy-3-methylglutaryl-CoA <=> (R)-Mevalonate. (R)-Mevalonate + CoA + 2 NADP+ <=> (S)-3-Hydroxy-3-methylglutaryl-CoA + 2 NADPH + 2 H+ (R02082, EC 1.1.1.34). Catalysed by hydroxymethylglutaryl-CoA reductase (NADPH): SPAR_L04530, SPAR_M00560.
Step 4: (R)-Mevalonate <=> (R)-5-Phosphomevalonate. ATP + (R)-Mevalonate <=> ADP + (R)-5-Phosphomevalonate (R02245, EC 2.7.1.36). Catalysed by mevalonate kinase: SPAR_M03240.
Step 5: (R)-5-Phosphomevalonate <=> (R)-5-Diphosphomevalonate. ATP + (R)-5-Phosphomevalonate <=> ADP + (R)-5-Diphosphomevalonate (R03245, EC 2.7.4.2). Catalysed by phosphomevalonate kinase: SPAR_M03360.
Step 6: (R)-5-Diphosphomevalonate <=> Isopentenyl diphosphate. ATP + (R)-5-Diphosphomevalonate <=> ADP + Orthophosphate + Isopentenyl diphosphate + CO2 (R01121, EC 4.1.1.33). Catalysed by diphosphomevalonate decarboxylase: SPAR_N03450.
Step 7: Isopentenyl diphosphate <=> Dimethylallyl diphosphate (R01123, EC 5.3.3.2). Catalysed by isopentenyl-diphosphate Delta-isomerase: SPAR_P01540.

Tryptophan biosynthesis, chorismate => tryptophan (module M00023, complete in this genome)
Step 1: Chorismate <=> Anthranilate. Chorismate + Ammonia <=> Anthranilate + Pyruvate + H2O (R00985, EC 4.1.3.27). Catalysed by anthranilate synthase / indole-3-glycerol phosphate synthase: SPAR_K00130; anthranilate synthase component I: SPAR_E01680. Alternatively: Chorismate + L-Glutamine <=> Anthranilate + Pyruvate + L-Glutamate (R00986, EC 4.1.3.27). Catalysed by anthranilate synthase / indole-3-glycerol phosphate synthase: SPAR_K00130; anthranilate synthase component I: SPAR_E01680.
Step 2: Anthranilate <=> N-(5-Phospho-D-ribosyl)anthranilate. N-(5-Phospho-D-ribosyl)anthranilate + Diphosphate <=> Anthranilate + 5-Phospho-alpha-D-ribose 1-diphosphate (R01073, EC 2.4.2.18). Catalysed by anthranilate phosphoribosyltransferase: SPAR_D05440.
Step 3: N-(5-Phospho-D-ribosyl)anthranilate <=> 1-(2-Carboxyphenylamino)-1-deoxy-D-ribulose 5-phosphate (R03509, EC 5.3.1.24). Catalysed by phosphoribosylanthranilate isomerase: SPAR_D02300.
Step 4: 1-(2-Carboxyphenylamino)-1-deoxy-D-ribulose 5-phosphate <=> Indoleglycerol phosphate. 1-(2-Carboxyphenylamino)-1-deoxy-D-ribulose 5-phosphate <=> Indoleglycerol phosphate + CO2 + H2O (R03508, EC 4.1.1.48). Catalysed by anthranilate synthase / indole-3-glycerol phosphate synthase: SPAR_K00130.
Step 5: Indoleglycerol phosphate <=> L-Tryptophan. L-Serine + Indoleglycerol phosphate <=> L-Tryptophan + D-Glyceraldehyde 3-phosphate + H2O (R02722, EC 4.2.1.20). Catalysed by tryptophan synthase: SPAR_G02090.

De novo pyrimidine biosynthesis, glutamine (+ PRPP) => UMP (module M00051, complete in this genome)
Step 1: L-Glutamine <=> Carbamoyl phosphate. 2 ATP + L-Glutamine + HCO3- + H2O <=> 2 ADP + Orthophosphate + L-Glutamate + Carbamoyl phosphate (R00575, EC 6.3.5.5). Catalysed by carbamoyl-phosphate synthase large subunit: SPAR_J02880; carbamoyl-phosphate synthase small subunit: SPAR_O04130; carbamoyl-phosphate synthase / aspartate carbamoyltransferase: SPAR_J00800.
Step 2: Carbamoyl phosphate <=> N-Carbamoyl-L-aspartate. Carbamoyl phosphate + L-Aspartate <=> Orthophosphate + N-Carbamoyl-L-aspartate (R01397, EC 2.1.3.2). Catalysed by carbamoyl-phosphate synthase / aspartate carbamoyltransferase: SPAR_J00800.
Step 3: N-Carbamoyl-L-aspartate <=> (S)-Dihydroorotate. (S)-Dihydroorotate + H2O <=> N-Carbamoyl-L-aspartate (R01993, EC 3.5.2.3). Catalysed by dihydroorotase: SPAR_L04250.
Step 4: (S)-Dihydroorotate <=> Orotate. (S)-Dihydroorotate + Fumarate <=> Orotate + Succinate (R01867, EC 1.3.98.1). Catalysed by dihydroorotate dehydrogenase (fumarate): SPAR_K00080.
Step 5: Orotate + 5-Phospho-alpha-D-ribose 1-diphosphate <=> Orotidine 5'-phosphate. Orotidine 5'-phosphate + Diphosphate <=> Orotate + 5-Phospho-alpha-D-ribose 1-diphosphate (R01870, EC 2.4.2.10). Catalysed by orotate phosphoribosyltransferase: SPAR_M00280, SPAR_M03860.
Step 6: Orotidine 5'-phosphate <=> UMP. Orotidine 5'-phosphate <=> UMP + CO2 (R00965, EC 4.1.1.23). Catalysed by orotidine-5'-phosphate decarboxylase: SPAR_E00490.

Glyoxylate cycle (module M00012, complete in this genome)
Step 1: Acetyl-CoA + Oxaloacetate <=> Citrate. Reaction R00351 (SPAR_C00630, SPAR_N03040, SPAR_P02630), as in step 1 of module M00009.
Step 2: Citrate <=> cis-Aconitate. Reaction R01325 (SPAR_L03220), as in step 2 of module M00009.
Step 3: cis-Aconitate <=> Isocitrate. Reaction R01900 (SPAR_L03220), as in step 2 of module M00009.
Step 4: Isocitrate <=> Glyoxylate. Isocitrate <=> Succinate + Glyoxylate (R00479, EC 4.1.3.1). Catalysed by isocitrate/methylisocitrate lyase: SPAR_E01400, SPAR_P02680.
Step 5: Acetyl-CoA + Glyoxylate <=> (S)-Malate. (S)-Malate + CoA <=> Acetyl-CoA + H2O + Glyoxylate (R00472, EC 2.3.3.9). Catalysed by malate synthase: SPAR_I01860, SPAR_N01970.
Step 6: (S)-Malate <=> Oxaloacetate. Reaction R00342 (SPAR_D01580, SPAR_K01270, SPAR_O00300), as in step 10 of module M00009.

Pyrimidine deoxyribonucleotide biosynthesis, UDP => dTTP (module M00938, complete in this genome)
Step 1: UDP <=> dUDP. Reaction R02018 (SPAR_E01450, SPAR_I00980, SPAR_G03940, SPAR_J01710), as in step 7 of module M00053.
Step 2: dUDP <=> dUTP. Reaction R02331 (SPAR_K01440), as in step 8 of module M00053.
Step 3: dUTP <=> dUMP. dUTP + H2O <=> dUMP + Diphosphate (R02100, EC 3.6.1.23). Catalysed by dUTP diphosphatase: SPAR_B03480.
Step 4: dUMP <=> dTMP. dUMP + 5,10-Methylenetetrahydrofolate <=> Dihydrofolate + dTMP (R02101, EC 2.1.1.45). Catalysed by thymidylate synthase: SPAR_O02110.
Step 5: dTMP <=> dTDP. ATP + dTMP <=> ADP + dTDP (R02094, EC 2.7.4.9). Catalysed by dTMP kinase: SPAR_J02390.
Step 6: dTDP <=> dTTP. ATP + dTDP <=> ADP + dTTP (R02093, EC 2.7.4.6). Catalysed by nucleoside-diphosphate kinase: SPAR_K01440.

Thiamine biosynthesis, pyridoxal-5P => TMP/thiamine/TPP (module M00898, complete in this genome)
Step 1: Glycine + NAD+ <=> ADP-5-ethyl-4-methylthiazole-2-carboxylate. NAD+ + Glycine + [Protein]-L-cysteine <=> ADP-5-ethyl-4-methylthiazole-2-carboxylate + Nicotinamide + [Protein]-dehydroalanine + 3 H2O (R10685, EC 2.4.2.60). Catalysed by cysteine-dependent adenosine diphosphate thiazole synthase: SPAR_G03600.
Step 2: ADP-5-ethyl-4-methylthiazole-2-carboxylate <=> 2-(2-Carboxy-4-methylthiazol-5-yl)ethyl phosphate. Reaction R10711. No gene is listed for this step.
Step 3: New starting compound: Pyridoxal phosphate <=> 4-Amino-2-methyl-5-(phosphooxymethyl)pyrimidine. Pyridoxal phosphate + L-Histidine <=> 4-Amino-2-methyl-5-(phosphooxymethyl)pyrimidine (R10686). Catalysed by pyrimidine precursor biosynthesis enzyme: SPAR_D00060, SPAR_F00030, SPAR_J03320, SPAR_N00060.
Step 4: 4-Amino-2-methyl-5-(phosphooxymethyl)pyrimidine <=> 4-Amino-5-hydroxymethyl-2-methylpyrimidine diphosphate. ATP + 4-Amino-2-methyl-5-(phosphooxymethyl)pyrimidine <=> ADP + 4-Amino-5-hydroxymethyl-2-methylpyrimidine diphosphate (R04509, EC 2.7.4.7). Catalysed by hydroxymethylpyrimidine/phosphomethylpyrimidine kinase / thiaminase: SPAR_O00970, SPAR_P00200.
Step 5: 4-Amino-5-hydroxymethyl-2-methylpyrimidine diphosphate + 2-(2-Carboxy-4-methylthiazol-5-yl)ethyl phosphate <=> Thiamin monophosphate. 4-Amino-5-hydroxymethyl-2-methylpyrimidine diphosphate + 2-(2-Carboxy-4-methylthiazol-5-yl)ethyl phosphate <=> Thiamin monophosphate + Diphosphate + CO2 (R10712, EC 2.5.1.3). Catalysed by thiamine-phosphate diphosphorylase / hydroxyethylthiazole kinase: SPAR_P00620.
Step 6: Thiamin monophosphate <=> Thiamine. Thiamin monophosphate + H2O <=> Thiamine + Orthophosphate (R02135, EC 3.1.3.1, 3.1.3.2). Catalysed by alkaline phosphatase: SPAR_D06590; acid phosphatase: SPAR_B01950, SPAR_D02030; low molecular weight phosphotyrosine protein phosphatase: SPAR_P03280; repressible acid phosphatase: SPAR_A00840, SPAR_B01960, SPAR_H02560.
Step 7: Thiamine <=> Thiamin diphosphate. ATP + Thiamine <=> AMP + Thiamin diphosphate (R00619, EC 2.7.6.2). Catalysed by thiamine pyrophosphokinase: SPAR_O02730.

Ornithine biosynthesis, glutamate => ornithine (module M00028, complete in this genome)
Step 1: L-Glutamate <=> N-Acetyl-L-glutamate. Acetyl-CoA + L-Glutamate <=> CoA + N-Acetyl-L-glutamate (R00259, EC 2.3.1.1). Catalysed by amino-acid N-acetyltransferase: SPAR_J01320; glutamate N-acetyltransferase / amino-acid N-acetyltransferase: SPAR_M01810.
Step 2: N-Acetyl-L-glutamate <=> N-Acetyl-L-glutamate 5-phosphate. ATP + N-Acetyl-L-glutamate <=> ADP + N-Acetyl-L-glutamate 5-phosphate (R02649, EC 2.7.2.8). Catalysed by N-acetyl-gamma-glutamyl-phosphate reductase / acetylglutamate kinase: SPAR_E01440.
Step 3: N-Acetyl-L-glutamate 5-phosphate <=> N-Acetyl-L-glutamate 5-semialdehyde. N-Acetyl-L-glutamate 5-semialdehyde + Orthophosphate + NADP+ <=> N-Acetyl-L-glutamate 5-phosphate + NADPH + H+ (R03443, EC 1.2.1.38). Catalysed by N-acetyl-gamma-glutamyl-phosphate reductase / acetylglutamate kinase: SPAR_E01440.
Step 4: N-Acetyl-L-glutamate 5-semialdehyde <=> N-Acetylornithine. N-Acetylornithine + 2-Oxoglutarate <=> N-Acetyl-L-glutamate 5-semialdehyde + L-Glutamate (R02283, EC 2.6.1.11). Catalysed by acetylornithine aminotransferase: SPAR_O00180.
Step 5: N-Acetylornithine <=> L-Ornithine. N-Acetylornithine + L-Glutamate <=> L-Ornithine + N-Acetyl-L-glutamate (R02282, EC 2.3.1.35). Catalysed by glutamate N-acetyltransferase / amino-acid N-acetyltransferase: SPAR_M01810.

Guanine ribonucleotide biosynthesis, IMP => GDP,GTP (module M00050, complete in this genome)
Step 1: IMP <=> Xanthosine 5'-phosphate. IMP + NAD+ + H2O <=> Xanthosine 5'-phosphate + NADH + H+ (R01130, EC 1.1.1.205). Catalysed by IMP dehydrogenase: SPAR_A00010, SPAR_A00850, SPAR_B00020, SPAR_D00010, SPAR_E00010, SPAR_F01180, SPAR_H02570, SPAR_J03350, SPAR_K00010, SPAR_L04360, SPAR_L04630, SPAR_M00010, SPAR_M00770, SPAR_M04460.
Step 2: Xanthosine 5'-phosphate <=> GMP. ATP + Xanthosine 5'-phosphate + Ammonia <=> AMP + Diphosphate + GMP (R01230, EC 6.3.5.2). Catalysed by GMP synthase (glutamine-hydrolysing): SPAR_M03330. Alternatively: ATP + Xanthosine 5'-phosphate + L-Glutamine + H2O <=> AMP + Diphosphate + GMP + L-Glutamate (R01231, EC 6.3.5.2). Catalysed by GMP synthase (glutamine-hydrolysing): SPAR_M03330.
Step 3: GMP <=> GDP. ATP + GMP <=> ADP + GDP (R00332, EC 2.7.4.8). Catalysed by guanylate kinase: SPAR_D06350.
Step 4: GDP <=> GTP. ATP + GDP <=> ADP + GTP (R00330, EC 2.7.4.6). Catalysed by nucleoside-diphosphate kinase: SPAR_K01440.

Pyrimidine ribonucleotide biosynthesis, UMP => UDP/UTP,CDP/CTP (module M00052, complete in this genome)
Step 1: UMP <=> UDP. ATP + UMP <=> ADP + UDP (R00158, EC 2.7.4.14). Catalysed by UMP-CMP kinase: SPAR_K01840.
Step 2: UDP <=> UTP. ATP + UDP <=> ADP + UTP (R00156, EC 2.7.4.6). Catalysed by nucleoside-diphosphate kinase: SPAR_K01440.
Step 3: UTP <=> CTP. ATP + UTP + Ammonia <=> ADP + Orthophosphate + CTP (R00571, EC 6.3.4.2). Catalysed by CTP synthase: SPAR_B00660, SPAR_J02820. Alternatively: ATP + UTP + L-Glutamine + H2O <=> ADP + Orthophosphate + CTP + L-Glutamate (R00573, EC 6.3.4.2). Catalysed by CTP synthase: SPAR_B00660, SPAR_J02820.
Step 4: CTP <=> CDP. ATP + CDP <=> ADP + CTP (R00570, EC 2.7.4.6). Catalysed by nucleoside-diphosphate kinase: SPAR_K01440.

C1-unit interconversion, eukaryotes (module M00141, complete in this genome)
Step 1: Tetrahydrofolate <=> 5,10-Methylenetetrahydrofolate. 5,10-Methylenetetrahydrofolate + Glycine + H2O <=> Tetrahydrofolate + L-Serine (R00945, EC 2.1.2.1). Catalysed by glycine hydroxymethyltransferase: SPAR_B03600, SPAR_L01140.
Step 2: 5,10-Methylenetetrahydrofolate <=> 5,10-Methenyltetrahydrofolate. 5,10-Methylenetetrahydrofolate + NADP+ <=> 5,10-Methenyltetrahydrofolate + NADPH (R01220, EC 1.5.1.5). Catalysed by methylenetetrahydrofolate dehydrogenase (NADP+) / methenyltetrahydrofolate cyclohydrolase / formyltetrahydrofolate synthetase: SPAR_B01860, SPAR_G04170. Alternatively: 5,10-Methylenetetrahydrofolate + NAD+ <=> 5,10-Methenyltetrahydrofolate + NADH (R01218, EC 1.5.1.15). Catalysed by methylenetetrahydrofolate dehydrogenase (NAD+): SPAR_K02830.
Step 3: 5,10-Methenyltetrahydrofolate <=> 10-Formyltetrahydrofolate. 5,10-Methenyltetrahydrofolate + H2O <=> 10-Formyltetrahydrofolate + H+ (R01655, EC 3.5.4.9). Catalysed by methylenetetrahydrofolate dehydrogenase (NADP+) / methenyltetrahydrofolate cyclohydrolase / formyltetrahydrofolate synthetase: SPAR_B01860, SPAR_G04170.
Step 4: 10-Formyltetrahydrofolate <=> Tetrahydrofolate. Tetrahydrofolate + Formate + ATP <=> ADP + Orthophosphate + 10-Formyltetrahydrofolate (R00943, EC 6.3.4.3). Catalysed by methylenetetrahydrofolate dehydrogenase (NADP+) / methenyltetrahydrofolate cyclohydrolase / formyltetrahydrofolate synthetase: SPAR_B01860, SPAR_G04170.

Coenzyme A biosynthesis, pantothenate => CoA (module M00120, complete in this genome)
Step 1: Pantothenate <=> D-4'-Phosphopantothenate. ATP + Pantothenate <=> ADP + D-4'-Phosphopantothenate (R03018, EC 2.7.1.33). Catalysed by type II pantothenate kinase: SPAR_D07040.
Step 2: D-4'-Phosphopantothenate <=> (R)-4'-Phosphopantothenoyl-L-cysteine. ATP + D-4'-Phosphopantothenate + L-Cysteine <=> AMP + Diphosphate + (R)-4'-Phosphopantothenoyl-L-cysteine (R04230, EC 6.3.2.51). Catalysed by phosphopantothenate---cysteine ligase (ATP): SPAR_I00840.
Step 3: (R)-4'-Phosphopantothenoyl-L-cysteine <=> Pantetheine 4'-phosphate. (R)-4'-Phosphopantothenoyl-L-cysteine <=> Pantetheine 4'-phosphate + CO2 (R03269, EC 4.1.1.36). Catalysed by phosphopantothenoylcysteine decarboxylase: SPAR_K01240.
Step 4: Pantetheine 4'-phosphate <=> Dephospho-CoA. ATP + Pantetheine 4'-phosphate <=> Diphosphate + Dephospho-CoA (R03035, EC 2.7.7.3). Catalysed by pantetheine-phosphate adenylyltransferase: SPAR_G04830.
Step 5: Dephospho-CoA <=> CoA. ATP + Dephospho-CoA <=> ADP + CoA (R00130, EC 2.7.1.24). Catalysed by dephospho-CoA kinase: SPAR_D04010.

N-glycan precursor trimming (module M00073, complete in this genome)
Step 1: (Glc)3 (GlcNAc)2 (Man)9 (Asn)1 <=> (Glc)2 (GlcNAc)2 (Man)9 (Asn)1. H2O + G00009 <=> beta-D-Glucose + G00171 (R05979, EC 3.2.1.106). Catalysed by mannosyl-oligosaccharide glucosidase: SPAR_G02080.
Step 2: (Glc)2 (GlcNAc)2 (Man)9 (Asn)1 <=> (Glc)1 (GlcNAc)2 (Man)9 (Asn)1. H2O + G00171 <=> D-Glucose + G00010 (R05980, EC 3.2.1.207). Catalysed by mannosyl-oligosaccharide alpha-1,3-glucosidase: SPAR_B03240.
Step 3: (Glc)1 (GlcNAc)2 (Man)9 (Asn)1 <=> (GlcNAc)2 (Man)9 (Asn)1. H2O + G00010 <=> D-Glucose + G00011 (R05981, EC 3.2.1.207). Catalysed by mannosyl-oligosaccharide alpha-1,3-glucosidase: SPAR_B03240.
Step 4: (GlcNAc)2 (Man)9 (Asn)1 <=> (GlcNAc)2 (Man)8 (Asn)1. H2O + G00011 <=> D-Mannose + G10694 (R06722, EC 3.2.1.209). Catalysed by endoplasmic reticulum Man9GlcNAc2 1,2-alpha-mannosidase: SPAR_J03070.
Step 5: (GlcNAc)2 (Man)8 (Asn)1 <=> (GlcNAc)2 (Man)5 (Asn)1. G10694 + 3 H2O <=> G00012 + 3 D-Mannose (R12479, EC 3.2.1.113). Catalysed by mannosyl-oligosaccharide alpha-1,2-mannosidase: SPAR_L01130.

Pantothenate biosynthesis, 2-oxoisovalerate/spermine => pantothenate (module M00913, complete in this genome)
Step 1: 3-Methyl-2-oxobutanoic acid <=> 2-Dehydropantoate. 5,10-Methylenetetrahydrofolate + 3-Methyl-2-oxobutanoic acid + H2O <=> Tetrahydrofolate + 2-Dehydropantoate (R01226, EC 2.1.2.11). Catalysed by 3-methyl-2-oxobutanoate hydroxymethyltransferase: SPAR_B02750.
Step 2: 2-Dehydropantoate <=> (R)-Pantoate. (R)-Pantoate + NADP+ <=> 2-Dehydropantoate + NADPH + H+ (R02472, EC 1.1.1.169). Catalysed by 2-dehydropantoate 2-reductase: SPAR_H01040.
Step 3: New starting compound: Spermine <=> 3-Aminopropanal. Spermine + Oxygen + H2O <=> Spermidine + 3-Aminopropanal + Hydrogen peroxide (R09076, EC 1.5.3.17). Catalysed by polyamine oxidase: SPAR_M01440.
Step 4: 3-Aminopropanal <=> beta-Alanine. 3-Aminopropanal + NAD+ + H2O <=> beta-Alanine + NADH + H+ (R00904, EC 1.2.1.3). Catalysed by aldehyde dehydrogenase (NAD+): SPAR_E01480, SPAR_M02260, SPAR_M02840, SPAR_M02850, SPAR_O04750, SPAR_P02050.
Step 5: (R)-Pantoate + beta-Alanine <=> Pantothenate. ATP + (R)-Pantoate + beta-Alanine <=> AMP + Diphosphate + Pantothenate (R02473, EC 6.3.2.1). Catalysed by pantoate--beta-alanine ligase: SPAR_I00240.

GABA (gamma-Aminobutyrate) shunt (module M00027, complete in this genome)
Step 1: L-Glutamate <=> 4-Aminobutanoate. L-Glutamate <=> 4-Aminobutanoate + CO2 (R00261, EC 4.1.1.15). Catalysed by glutamate decarboxylase: SPAR_M03650.
Step 2: 4-Aminobutanoate <=> Succinate semialdehyde. 4-Aminobutanoate + 2-Oxoglutarate <=> Succinate semialdehyde + L-Glutamate (R01648, EC 2.6.1.19). Catalysed by 4-aminobutyrate aminotransferase / (S)-3-amino-2-methylpropionate transaminase: SPAR_G02490.
Step 3: Succinate semialdehyde <=> Succinate. Succinate semialdehyde + NAD+ + H2O <=> Succinate + NADH + H+ (R00713, EC 1.2.1.16). Catalysed by succinate-semialdehyde dehydrogenase / glutarate-semialdehyde dehydrogenase: SPAR_B01100. Alternatively: Succinate semialdehyde + NADP+ + H2O <=> Succinate + NADPH + H+ (R00714, EC 1.2.1.16, 1.2.1.79). Catalysed by succinate-semialdehyde dehydrogenase / glutarate-semialdehyde dehydrogenase: SPAR_B01100.

Adenine ribonucleotide biosynthesis, IMP => ADP,ATP (module M00049, complete in this genome)
Step 1: IMP <=> N6-(1,2-Dicarboxyethyl)-AMP. GTP + IMP + L-Aspartate <=> GDP + Orthophosphate + N6-(1,2-Dicarboxyethyl)-AMP (R01135, EC 6.3.4.4). Catalysed by adenylosuccinate synthase: SPAR_N01050.
Step 2: N6-(1,2-Dicarboxyethyl)-AMP <=> AMP. N6-(1,2-Dicarboxyethyl)-AMP <=> Fumarate + AMP (R01083, EC 4.3.2.2). Catalysed by adenylosuccinate lyase: SPAR_L03700.
Step 3: AMP => ADP. ATP + AMP <=> 2 ADP (R00127, EC 2.7.4.3). Catalysed by adenylate kinase: SPAR_D04250; adenylate kinase: SPAR_D00760. Alternatively: Nucleoside triphosphate + AMP <=> NDP + ADP (R00333, EC 2.7.4.10). Catalysed by nucleoside-triphosphate--adenylate kinase: SPAR_E02440.
Step 4: ADP <=> ATP. ATP + NDP <=> ADP + Nucleoside triphosphate (R00331, EC 2.7.4.6). Catalysed by nucleoside-diphosphate kinase: SPAR_K01440.

Assimilatory sulfate reduction, sulfate => H2S (module M00176, complete in this genome)
Step 1: Sulfate <=> Adenylyl sulfate. ATP + Sulfate <=> Diphosphate + Adenylyl sulfate (R00529, EC 2.7.7.4). Catalysed by sulfate adenylyltransferase: SPAR_J02000.
Step 2: Adenylyl sulfate <=> 3'-Phosphoadenylyl sulfate. ATP + Adenylyl sulfate <=> ADP + 3'-Phosphoadenylyl sulfate (R00509, EC 2.7.1.25). Catalysed by adenylylsulfate kinase: SPAR_K02090.
Step 3: 3'-Phosphoadenylyl sulfate <=> Sulfite. Thioredoxin + 3'-Phosphoadenylyl sulfate <=> Thioredoxin disulfide + Sulfite + Adenosine 3',5'-bisphosphate (R02021, EC 1.8.4.8). Catalysed by phosphoadenosine phosphosulfate reductase: SPAR_P04100.
Step 4: Sulfite <=> Hydrogen sulfide. Hydrogen sulfide + 3 NADP+ + 3 H2O <=> Sulfite + 3 NADPH + 3 H+ (R00858, EC 1.8.1.2). Catalysed by sulfite reductase (NADPH) flavoprotein alpha-component: SPAR_F00890; sulfite reductase (NADPH) hemoprotein beta-component: SPAR_J03140.

Glycine cleavage system (module M00621, complete in this genome)
Step 1: Glycine + Lipoylprotein <=> [Protein]-S8-aminomethyldihydrolipoyllysine + CO2 (R03425, EC 1.4.4.2). Catalysed by glycine cleavage system P protein (glycine dehydrogenase): SPAR_M03040.
Step 2: [Protein]-S8-aminomethyldihydrolipoyllysine + Tetrahydrofolate <=> Dihydrolipoylprotein + 5,10-Methylenetetrahydrofolate + Ammonia (R04125, EC 2.1.2.10). Catalysed by glycine cleavage system T protein (aminomethyltransferase): SPAR_D02400.
Step 3: Dihydrolipoylprotein <=> Lipoylprotein. Dihydrolipoylprotein + NAD+ <=> Lipoylprotein + NADH + H+ (R03815, EC 1.8.1.4). Catalysed by dihydrolipoyl dehydrogenase: SPAR_F00440.
Step 4: From the substrate of step 2: Glycine + Tetrahydrofolate <=> Ammonia + 5,10-Methylenetetrahydrofolate. Glycine + Tetrahydrofolate + NAD+ <=> 5,10-Methylenetetrahydrofolate + Ammonia + CO2 + NADH + H+ (R01221, EC 1.4.1.27). Catalysed by glycine cleavage system P protein (glycine dehydrogenase): SPAR_M03040; dihydrolipoyl dehydrogenase: SPAR_F00440; glycine cleavage system T protein (aminomethyltransferase): SPAR_D02400; glycine cleavage system H protein: SPAR_A00200.

Galactose degradation, Leloir pathway, galactose => alpha-D-glucose-1P (module M00632, complete in this genome)
Step 1: D-Galactose <=> alpha-D-Galactose (R10619, EC 5.1.3.3). Catalysed by aldose 1-epimerase: SPAR_B01230.
Step 2: alpha-D-Galactose <=> alpha-D-Galactose 1-phosphate. ATP + alpha-D-Galactose <=> ADP + alpha-D-Galactose 1-phosphate (R01092, EC 2.7.1.6). Catalysed by galactokinase: SPAR_B01240, SPAR_D02310.
Step 3: alpha-D-Galactose 1-phosphate + UDP-glucose <=> UDP-alpha-D-galactose + D-Glucose 1-phosphate. UDP-glucose + alpha-D-Galactose 1-phosphate <=> D-Glucose 1-phosphate + UDP-alpha-D-galactose (R00955, EC 2.7.7.12). Catalysed by UDPglucose--hexose-1-phosphate uridylyltransferase: SPAR_B01220.
Step 4: UDP-alpha-D-galactose <=> UDP-glucose. UDP-glucose <=> UDP-alpha-D-galactose (R00291, EC 5.1.3.2). Catalysed by UDP-glucose 4-epimerase: SPAR_B01230.

Leucine biosynthesis, 2-oxoisovalerate => 2-oxoisocaproate (module M00432, complete in this genome)
Step 1: 3-Methyl-2-oxobutanoic acid + Acetyl-CoA <=> alpha-Isopropylmalate. alpha-Isopropylmalate + CoA <=> Acetyl-CoA + 3-Methyl-2-oxobutanoic acid + H2O (R01213, EC 2.3.3.13). Catalysed by 2-isopropylmalate synthase: SPAR_N02070, SPAR_O02410.
Step 2: alpha-Isopropylmalate => (2R,3S)-3-Isopropylmalate. alpha-Isopropylmalate <=> 2-Isopropylmaleate + H2O (R03968, EC 4.2.1.33). Catalysed by 3-isopropylmalate dehydratase: SPAR_G02250. Then: (2R,3S)-3-Isopropylmalate <=> 2-Isopropylmaleate + H2O (R04001, EC 4.2.1.33). Catalysed by 3-isopropylmalate dehydratase: SPAR_G02250.
Step 3: (2R,3S)-3-Isopropylmalate <=> 4-Methyl-2-oxopentanoate. (2R,3S)-3-Isopropylmalate + NAD+ <=> (2S)-2-Isopropyl-3-oxosuccinate + NADH + H+ (R04426, EC 1.1.1.85). Catalysed by 3-isopropylmalate dehydrogenase: SPAR_C00450. Then: 4-Methyl-2-oxopentanoate + CO2 <=> (2S)-2-Isopropyl-3-oxosuccinate (R01652). Non-enzymatic.

Fatty acid biosynthesis, initiation (module M00082, complete in this genome)
Step 1: Acetyl-CoA <=> Malonyl-CoA. ATP + Acetyl-CoA + HCO3- <=> ADP + Orthophosphate + Malonyl-CoA (R00742, EC 6.4.1.2). Catalysed by acetyl-CoA carboxylase / biotin carboxylase 1: SPAR_M03230, SPAR_N03180.
Step 2: Malonyl-CoA <=> Malonyl-[acyl-carrier protein]. Malonyl-CoA + Acyl-carrier protein <=> CoA + Malonyl-[acyl-carrier protein] (R01626, EC 2.3.1.39, 2.3.1.86). Catalysed by [acyl-carrier-protein] S-malonyltransferase: SPAR_O03430; fatty acid synthase subunit beta, fungi type: SPAR_K00390.
Step 3: From the substrate of step 1: Acetyl-CoA <=> Acetyl-[acyl-carrier protein]. Acetyl-CoA + Acyl-carrier protein <=> CoA + Acetyl-[acyl-carrier protein] (R01624, EC 2.3.1.86). Catalysed by fatty acid synthase subunit beta, fungi type: SPAR_K00390.
Step 4: Acetyl-[acyl-carrier protein] + Malonyl-[acyl-carrier protein] <=> Acetoacetyl-[acp]. Reaction R04355 (SPAR_P00450, SPAR_E01360), as in step 1 of module M00083.

UDP-GlcNAc biosynthesis, eukaryotes, Fru-6P => UDP-GlcNAc (module M00892, complete in this genome)
Step 1: D-Fructose 6-phosphate <=> D-Glucosamine 6-phosphate. L-Glutamine + D-Fructose 6-phosphate <=> L-Glutamate + D-Glucosamine 6-phosphate (R00768, EC 2.6.1.16). Catalysed by glutamine---fructose-6-phosphate transaminase (isomerizing): SPAR_K01090, SPAR_M02020.
Step 2: D-Glucosamine 6-phosphate <=> N-Acetyl-D-glucosamine 6-phosphate. Acetyl-CoA + D-Glucosamine 6-phosphate <=> CoA + N-Acetyl-D-glucosamine 6-phosphate (R02058, EC 2.3.1.4). Catalysed by glucosamine-phosphate N-acetyltransferase: SPAR_F00460.
Step 3: N-Acetyl-D-glucosamine 6-phosphate <=> N-Acetyl-alpha-D-glucosamine 1-phosphate (R08193, EC 5.4.2.3). Catalysed by phosphoacetylglucosamine mutase: SPAR_E00170.
Step 4: N-Acetyl-alpha-D-glucosamine 1-phosphate <=> UDP-N-acetyl-alpha-D-glucosamine. UTP + N-Acetyl-alpha-D-glucosamine 1-phosphate <=> Diphosphate + UDP-N-acetyl-alpha-D-glucosamine (R00416, EC 2.7.7.23). Catalysed by UDP-N-acetylglucosamine/UDP-N-acetylgalactosamine diphosphorylase: SPAR_D01340.

Proline metabolism (module M00972, complete in this genome)
Step 1: L-Ornithine <=> L-Glutamate 5-semialdehyde. L-Ornithine + 2-Oxoglutarate <=> L-Glutamate 5-semialdehyde + L-Glutamate (R00667, EC 2.6.1.13). Catalysed by ornithine--oxo-acid transaminase: SPAR_L04410.
Step 2: L-Glutamate 5-semialdehyde <=> (S)-1-Pyrroline-5-carboxylate. L-Glutamate 5-semialdehyde <=> (S)-1-Pyrroline-5-carboxylate + H2O (R03314). Non-enzymatic.
Step 3: (S)-1-Pyrroline-5-carboxylate <=> L-Proline. L-Proline + NAD+ <=> (S)-1-Pyrroline-5-carboxylate + NADH + H+ (R01248, EC 1.5.1.2). Catalysed by pyrroline-5-carboxylate reductase: SPAR_E00940. Alternatively: L-Proline + NADP+ <=> (S)-1-Pyrroline-5-carboxylate + NADPH + H+ (R01251, EC 1.5.1.2). Catalysed by pyrroline-5-carboxylate reductase: SPAR_E00940.
Step 4: L-Proline <=> (S)-1-Pyrroline-5-carboxylate. L-Proline + Quinone <=> (S)-1-Pyrroline-5-carboxylate + Hydroquinone (R01253, EC 1.5.5.2). Catalysed by proline dehydrogenase: SPAR_L01890.

Serine biosynthesis, glycerate-3P => serine (module M00020, complete in this genome)
Step 1: 3-Phospho-D-glycerate <=> 3-Phosphonooxypyruvate. 3-Phospho-D-glycerate + NAD+ <=> 3-Phosphonooxypyruvate + NADH + H+ (R01513, EC 1.1.1.95). Catalysed by D-3-phosphoglycerate dehydrogenase / 2-oxoglutarate reductase: SPAR_E01580, SPAR_I00900.
Step 2: 3-Phosphonooxypyruvate <=> O-Phospho-L-serine. O-Phospho-L-serine + 2-Oxoglutarate <=> 3-Phosphonooxypyruvate + L-Glutamate (R04173, EC 2.6.1.52). Catalysed by phosphoserine aminotransferase: SPAR_O03100.
Step 3: O-Phospho-L-serine <=> L-Serine. O-Phospho-L-serine + H2O <=> L-Serine + Orthophosphate (R00582, EC 3.1.3.3). Catalysed by phosphoserine phosphatase: SPAR_G04210.

Phenylalanine biosynthesis, chorismate => phenylpyruvate => phenylalanine (module M00024, complete in this genome)
Step 1: Chorismate <=> Prephenate (R01715, EC 5.4.99.5). Catalysed by chorismate mutase: SPAR_P03170.
Step 2: Prephenate <=> Phenylpyruvate. Prephenate <=> Phenylpyruvate + H2O + CO2 (R01373, EC 4.2.1.51). Catalysed by prephenate dehydratase: SPAR_N00200.
